One subsystem of Model Exported from COBRA Toolbox (hongzhonglu/yeast_GEM_multi_omics_analysis), a genome-scale metabolic model of Saccharomyces cerevisiae S288C: 10 reactions and 10 genes.

reaction | equation | compartment | EC | gene rule | PMID
2-dehydropantoate 2-reductase | 2-dehydropantoate + H+ + NADPH => (R)-pantoate + NADP(+) | cytoplasm | - | PAN5 | -
pantothenate synthase | (R)-pantoate + ATP + beta-alanine => (R)-pantothenate + AMP + diphosphate + H+ | cytoplasm | - | PAN6 | -
pantothenate kinase | (R)-pantothenate + ATP => (R)-4'-phosphopantothenic acid + ADP + H+ | cytoplasm | - | CAB1 | -
phosphopantothenate-cysteine ligase | (R)-4'-phosphopantothenic acid + CTP + L-cysteine => CMP + diphosphate + H+ + N-[(R)-4-phosphonopantothenoyl]-L-cysteine | cytoplasm | - | CAB2 | -
phosphopantothenoylcysteine decarboxylase | H+ + N-[(R)-4-phosphonopantothenoyl]-L-cysteine => CO2 + pantetheine 4'-phosphate | cytoplasm | - | CAB3 and SIS2 and VHS3 | -
pantetheine-phosphate adenylyltransferase | ATP + H+ + pantetheine 4'-phosphate => 3'-dephospho-CoA + diphosphate | cytoplasm | - | CAB4 | -
dephospho-CoA kinase | 3'-dephospho-CoA + ATP => ADP + CoA + H+ | cytoplasm | - | CAB5 | -
3-methyl-2-oxobutanoate hydroxymethyltransferase | 3-methyl-2-oxobutanoate + 5,10-methylenetetrahydrofolate + H2O => 2-dehydropantoate + THF | cytoplasm | - | ECM31 | -
panthetheine-phosphate adenylyltransferase | ATP + H+ + pantetheine 4'-phosphate => 3'-dephospho-CoA + diphosphate | cytoplasm | - | - | -
dephospho-CoA kinase | 3'-dephospho-CoA + ATP => ADP + CoA + H+ | cytoplasm | - | CAB5 | -

Genes: PAN5, ECM31, CAB5, CAB4, CAB1, PAN6, CAB2, CAB3, SIS2, VHS3

Subsystem: Pantothenate and coa biosynthesis